One subsystem of 525368.3 (emmamglass/ProbioticsAndWomensHealth), a genome-scale metabolic model of Mycobacterium parascrofulaceum ATCC BAA-614: 10 reactions and 50 genes.
The model file names no subsystems; reactions are grouped by the subsystem or pathway that their identifiers have in BiGG, VMH, KEGG or MetaCyc, so a group may be only a fragment of its pathway.
The model names genes by KEGG entries, such as ome:OLMES_3894. These are probably homologs, not this organism's own genes.

- cis-1,3-Dichloropropene + H2O <=> H+ + Cl- + cis-3-Chloro-2-propene-1-ol in the cytosol. cis-1,3-Dichloropropene chlorohydrolase (EC 3.8.1.5), encoded by ome:OLMES_3894 or pact:CA264_05120 or mshg:MSG_04148 or mfj:MFLOJ_06360 or mfj:MFLOJ_58400 or mhad:B586_11785.
- Dutch liquid + H2O <=> 2-Chloroethanol + H+ + Cl- in the cytosol. 1,2-Dichloroethane halidohydrolase (EC 3.8.1.5), encoded by ome:OLMES_3894 or pact:CA264_05120 or mshg:MSG_04148 or mfj:MFLOJ_06360 or mfj:MFLOJ_58400 or mhad:B586_11785.
- trans-1,3-Dichloropropene + H2O <=> trans-3-Chloro-2-propene-1-ol + H+ + Cl- in the cytosol. trans-1,3-Dichloropropene chlorohydrolase (EC 3.8.1.5), encoded by ome:OLMES_3894 or pact:CA264_05120 or mshg:MSG_04148 or mfj:MFLOJ_06360 or mfj:MFLOJ_58400 or mhad:B586_11785.
- 2-Chloroethanol + Pyrroloquinoline-quinone => 2-Chloroethanal + PQQH2 in the cytosol. 2-Chloroethanol:Cytochrome C Oxidoreductase (EC 1.1.2.8), encoded by dab:AUC44_01015.
- 2-Chloroethanal + H2O + NAD <=> Chloroacetic acid + NADH + 2 H+ in the cytosol. Chloroacetaldehyde:NAD+ oxidoreductase (EC 1.2.1.-, 1.2.1.3), encoded by myn:MyAD_13535 or mft:XA26_02710 or mshg:MSG_00310 or myo:OEM_08170 or mid:MIP_00227 or mia:OCU_17300 or mgro:FZ046_10785 or mir:OCQ_12480 or mav:MAV_1275 or mia:OCU_48610 or myo:OEM_06140 or sld:T261_0279 or myo:OEM_50510 or mpa:MAP_1658.
- cis-3-Chloro-2-propene-1-ol + NAD <=> NADH + H+ + cis-3-Chloroallyl aldehyde in the cytosol. cis-3-Chloro-2-propene-1-ol:NAD+ oxidoreductase (EC 1.1.1.1), encoded by rpy:Y013_06250 or mfj:MFLOJ_41770 or mpa:MAP_1613c or mter:4434518_03589 or mab:MAB_2041c or myo:OEM_49560 or gpo:GPOL_c28920 or nfa:NFA_16040 or mid:MIP_03973 or lbj:LBJ_2359 or rpb:RPB_1148 or lpl:lp_0082 or mchi:AN480_10860 or pact:CA264_20025 or mgro:FZ046_02260 or lpt:zj316_0295 or mfj:MFLOJ_58300 or mdr:MDOR_25280 or bts:Btus_1061 or msm:MSMEG_6616 or toy:FO059_07865 or mdx:BTO20_12475 or mmae:MMARE11_39200.
- cis-3-Chloroallyl aldehyde + H2O => cis-3-Chloroacrylic acid + 3 H+ in the cytosol. rxn06890 (EC 1.2.1.3), encoded by myn:MyAD_13535 or mft:XA26_02710 or mshg:MSG_00310 or myo:OEM_08170 or mid:MIP_00227 or mia:OCU_17300 or mgro:FZ046_10785 or mir:OCQ_12480 or mav:MAV_1275 or mia:OCU_48610 or myo:OEM_06140 or sld:T261_0279 or myo:OEM_50510 or mpa:MAP_1658.
- Ethyne + H2O + ATP + H+ + Reducedferredoxin <=> Ethylene + ADP + Phosphate + Oxidizedferredoxin in the cytosol. Reduced Ferredoxin:Acetylene Oxidoreductase (Atp-Hydrolysing) (EC 1.18.6.1), encoded by mig:Metig_1419 or geo:Geob_2455 or rca:Rcas_4043 or mzi:HWN40_01995.
- 1,2-Ethanediol => Ethylene oxide + H2O in the cytosol. ethylene oxide hydrolase (EC 3.3.2.10), encoded by tbh:Tbon_07320.
- H2O + NAD + Formaldehyde <=> NADH + Formate + 2 H+ in the cytosol. Formaldehyde dehydrogenase (EC 1.2.1.46), encoded by malk:MalAC0309_0109.

Genes: myn:MyAD_13535, mft:XA26_02710, mshg:MSG_00310, myo:OEM_08170, mid:MIP_00227, mia:OCU_17300, mgro:FZ046_10785, mir:OCQ_12480, mav:MAV_1275, mia:OCU_48610, myo:OEM_06140, sld:T261_0279, myo:OEM_50510, mpa:MAP_1658, rpy:Y013_06250, mfj:MFLOJ_41770, mpa:MAP_1613c, mter:4434518_03589, mab:MAB_2041c, myo:OEM_49560, gpo:GPOL_c28920, nfa:NFA_16040, mid:MIP_03973, lbj:LBJ_2359, rpb:RPB_1148, lpl:lp_0082, mchi:AN480_10860, pact:CA264_20025, mgro:FZ046_02260, lpt:zj316_0295, mfj:MFLOJ_58300, mdr:MDOR_25280, bts:Btus_1061, msm:MSMEG_6616, toy:FO059_07865, mdx:BTO20_12475, mmae:MMARE11_39200, dab:AUC44_01015, ome:OLMES_3894, pact:CA264_05120, mshg:MSG_04148, mfj:MFLOJ_06360, mfj:MFLOJ_58400, mhad:B586_11785, mig:Metig_1419, geo:Geob_2455, rca:Rcas_4043, mzi:HWN40_01995, tbh:Tbon_07320, malk:MalAC0309_0109

Subsystem: Chloroalkane and chloroalkene degradation